Membrane Lipid Metabolism in an organism or community that the file does not name
Subsystem of MegaModel for ASV00030;seqs=1023078;samples=1476 from 1 members (ModelSEED/MicrobiomeNotebooks), a genome-scale metabolic model of an organism or community that the file does not name. It holds 3 reactions.
The model file names no subsystems; reactions are grouped by the subsystem or pathway that their identifiers have in BiGG, VMH, KEGG or MetaCyc, so a group may be only a fragment of its pathway.

reaction | equation | compartment | EC | gene rule | PMID
Acetyl Coenzyme A Acp Transacylase | acyl carrier protein + Acetyl-CoA <-> Acetyl-ACP + CoA | cytosol | 2.3.1.38 | - | -
beta-ketoacyl-ACP synthase | Acetyl-ACP + H+ + Malonyl-[acyl-carrier protein] -> acyl carrier protein + Acetoacetyl-ACP + CO2 | cytosol | 2.3.1.41 | - | -
Malonyl Coenzyme A-Acp Transacylase | acyl carrier protein + Malonyl-CoA <-> CoA + Malonyl-[acyl-carrier protein] | cytosol | 2.3.1.85 | - | -